Achromobacter xylosoxidans GCA_001815885.1 (cristalzucsd/Achromobacter_xylosoxidans): Oxidative Phosphorylation
Organism: Achromobacter xylosoxidans
27 reactions and 61 genes.
The model file names no subsystems; reactions are grouped by the subsystem or pathway that their identifiers have in BiGG, VMH, KEGG or MetaCyc, so a group may be only a fragment of its pathway.

1. Glycerol-3-phosphate dehydrogenase (ubiquinone-8)
   Glycerol 3-phosphate + Ubiquinone-8 -> Dihydroxyacetone phosphate + Ubiquinol-8  (cytoplasm)
   Genes: G_OFS42557__46__1 or G_OFS31083__46__1

2. Thioredoxin reductase (NADPH), EC 1.8.1.9, 1.6.4.5
   H+ + Oxidized thioredoxin + NADPH -> NADP+ + Reduced thioredoxin  (cytoplasm)
   Genes: G_OFS41280__46__1 or G_OFS38300__46__1 or G_OFS40006__46__1 or G_OFS33556__46__1

3. NADH dehydrogenase (ubiquinone-8 )
   H+ + Ubiquinone-8 + NADH -> NAD+ + Ubiquinol-8  (cytoplasm)
   Genes: G_OFS33129__46__1 or (G_OFS45671__46__1 and G_OFS45672__46__1 and G_OFS45673__46__1 and G_OFS45674__46__1 and G_OFS45675__46__1 and G_OFS45676__46__1 and G_OFS45677__46__1 and G_OFS45678__46__1 and G_OFS45679__46__1 and G_OFS45680__46__1 and G_OFS45681__46__1 and G_OFS45682__46__1 and G_OFS45683__46__1)

4. NAD(P) transhydrogenase (periplasm), EC 1.6.1.1
   2 H+ [periplasm] + NADP+ [cytoplasm] + NADH [cytoplasm] -> 2 H+ [cytoplasm] + NAD+ [cytoplasm] + NADPH [cytoplasm]
   Genes: G_OFS41793__46__1 and G_OFS41791__46__1

5. ATP synthase (four protons for one ATP) (periplasm), EC 3.6.3.14
   4 H+ [periplasm] + ADP [cytoplasm] + Phosphate [cytoplasm] <-> 3 H+ [cytoplasm] + ATP [cytoplasm] + H2O [cytoplasm]
   Genes: G_OFS50826__46__1 and G_OFS50826__46__1 and G_OFS50826__46__1 and G_OFS50823__46__1 and G_OFS50822__46__1 and G_OFS50822__46__1 and (G_OFS50820__46__1 or G_OFS50820__46__1) and G_OFS50819__46__1

6. Cytochrome oxidase bd (ubiquinol-8: 2 protons) (periplasm)
   2 H+ [cytoplasm] + 0.5 O2 [cytoplasm] + Ubiquinol-8 [cytoplasm] -> 2 H+ [periplasm] + H2O [cytoplasm] + Ubiquinone-8 [cytoplasm]
   Genes: (G_OFS37434__46__1 or G_OFS61342__46__1 or G_OFS47810__46__1) and (G_OFS37433__46__1 or G_OFS61343__46__1 or G_OFS47809__46__1) and G_OFS47808__46__1

7. L-Lactate dehydrogenase (ubiquinone), EC 1.1.2.3
   Ubiquinone-8 + L-Lactate -> Ubiquinol-8 + Pyruvate  (cytoplasm)
   Genes: G_OFS37527__46__1 or G_OFS34274__46__1 or G_OFS49346__46__1 or G_OFS54889__46__1 or G_OFS43358__46__1 or G_OFS50651__46__1

8. NADPH Quinone Reductase (Ubiquinone-8)
   H+ + Ubiquinone-8 + NADPH -> Ubiquinol-8 + NADP+  (cytoplasm)
   Genes: G_OFS45681__46__1 or G_OFS36060__46__1 or G_OFS45683__46__1 or G_OFS45682__46__1

9. Polyphosphate kinase
   ATP + Diphosphate -> Inorganic triphosphate + ADP  (cytoplasm)
   Genes: G_OFS37202__46__1

10. Polyphosphate kinase
   Phosphate + ATP -> ADP + Diphosphate  (cytoplasm)
   Genes: G_OFS37202__46__1

11. Quinol monooxygenase (Ubiquinol-8)
   2 O2 + Ubiquinol-8 -> 2 H+ + 2 Superoxide anion + Ubiquinone-8  (cytoplasm)

12. Hydrogenase (ubiquinone-8: 2 protons) (periplasm)
   2 H+ [cytoplasm] + Ubiquinone-8 [cytoplasm] + Hydrogen [cytoplasm] -> 2 H+ [periplasm] + Ubiquinol-8 [cytoplasm]
   Genes: G_OFS45671__46__1 or G_OFS45671__46__1

13. NADH dehydrogenase (ubiquinone-8 & 3 protons) (periplasm), EC 1.6.5.3
   4 H+ [cytoplasm] + Ubiquinone-8 [cytoplasm] + NADH [cytoplasm] -> 3 H+ [periplasm] + NAD+ [cytoplasm] + Ubiquinol-8 [cytoplasm]
   Genes: G_OFS63619__46__1

14. Succinate dehydrogenase (irreversible)
   Ubiquinone-8 + Succinate -> Ubiquinol-8 + Fumarate  (cytoplasm)
   Genes: G_OFS58004__46__1 and G_OFS58003__46__1 and G_OFS58006__46__1 and G_OFS58005__46__1 and G_OFS58013__46__1 and G_OFS48231__46__1

15. NAD transhydrogenase, EC 1.6.1.3, 1.6.1.2, 1.6.1.1
   NAD+ + NADPH -> NADP+ + NADH  (cytoplasm)
   Genes: G_OFS41793__46__1 and G_OFS41792__46__1 and G_OFS41791__46__1

16. Formate dehydrogenase (quinone-8) (periplasm)
   2 H+ [cytoplasm] + Formate [periplasm] + Ubiquinone-8 [cytoplasm] -> H+ [periplasm] + Ubiquinol-8 [cytoplasm] + CO2 [periplasm]
   Genes: G_OFS36131__46__1 and (G_OFS36132__46__1 or G_OFS36132__46__1) and G_OFS36133__46__1

17. Crotonobetaine-CoA Ligase
   Crotonobetaine + ATP + CoA -> ADP + Phosphate + Crotonobetainyl-CoA  (cytoplasm)
   Genes: G_OFS27838__46__1

18. Carnityl-CoA dehydratse, EC 4.2.1.149
   L-Carnitinyl-CoA <-> H2O + Crotonobetainyl-CoA  (cytoplasm)
   Genes: G_OFS41611__46__1

19. D-Carnitine-CoA Ligase
   ATP + D-Carnitine + CoA -> ADP + Phosphate + D-carnitinyl-CoA  (cytoplasm)
   Genes: G_OFS27838__46__1

20. Carnitine-CoA racemase, EC 5.1.1
   L-Carnitinyl-CoA <-> D-carnitinyl-CoA  (cytoplasm)
   Genes: G_OFS41611__46__1

21. Carnitine-CoA Ligase
   ATP + L-Carnitine + CoA -> ADP + Phosphate + L-Carnitinyl-CoA  (cytoplasm)
   Genes: G_OFS27838__46__1

22. Glucose dehydrogenase (ubiquinone-8 as acceptor) (periplasm)
   H2O [periplasm] + D-Glucose [periplasm] + Ubiquinone-8 [cytoplasm] -> H+ [periplasm] + D-Gluconate [periplasm] + Ubiquinol-8 [cytoplasm]
   Genes: G_OFS27307__46__1

23. D-lactate dehydrogenase
   Ubiquinone-8 + D-Lactate -> Ubiquinol-8 + Pyruvate  (cytoplasm)
   Genes: G_OFS38386__46__1

24. Hydrogenase (Demethylmenaquinone-8: 2 protons) (periplasm), EC 1.18.99.1
   2 H+ [cytoplasm] + 2-Demethylmenaquinone 8 [cytoplasm] + Hydrogen [cytoplasm] -> 2 H+ [periplasm] + 2-Demethylmenaquinol 8 [cytoplasm]
   Genes: G_OFS46038__46__1

25. Dimethyl sulfoxide reductase (Demethylmenaquinol 8) (periplasm)
   Dimethyl sulfoxide [periplasm] + 2-Demethylmenaquinol 8 [cytoplasm] -> H2O [periplasm] + Dimethyl sulfide [periplasm] + 2-Demethylmenaquinone 8 [cytoplasm]
   Genes: G_OFS46041__46__1 and G_OFS46040__46__1

26. Glycerol-3-phosphate dehydrogenase (demethylmenaquinone-8), EC 1.1.99.5
   Glycerol 3-phosphate + 2-Demethylmenaquinone 8 -> Dihydroxyacetone phosphate + 2-Demethylmenaquinol 8  (cytoplasm)
   Genes: G_OFS39083__46__1

27. Trimethylamine N-oxide reductase (demethylmenaquinol 8) (periplasm)
   H+ [periplasm] + Trimethylamine N-oxide [periplasm] + 2-Demethylmenaquinol 8 [cytoplasm] -> H2O [periplasm] + Trimethylamine [periplasm] + 2-Demethylmenaquinone 8 [cytoplasm]
   Genes: G_OFS46040__46__1 and G_OFS46041__46__1